Organism: Gluconobacter oxydans
Category: Metabolite Pathway / Metabolic
Propagated by homology from SMP0653495

Summary:
The metabolism of 1-Acyl-sn-glycero-3-phosphoethanolamine compounds represents a tightly coordinated sequence of biosynthetic and degradative processes that connect lipid metabolism with central carbon pathways such as glycolysis. The pathway typically begins with the formation of glycerol 3-phosphate, generated through the NADPH-dependent reduction of dihydroxyacetone phosphate (DHAP) by glycerol-3-phosphate dehydrogenase, linking the lipid pathway to glycolytic intermediates. This glycerol 3-phosphate then serves as a foundational scaffold for phospholipid biosynthesis. In the first acylation step, glycerol-3-phosphate acyltransferase transfers an acyl group from a corresponding acyl-CoA (such as lauroyl-, myristoyl-, or palmitoyl-CoA) to the sn-1 position, producing a lysophosphatidic acid (LysoPA) species. A second acyl chain, typically unsaturated, is added at the sn-2 position by 1-acylglycerol-3-phosphate O-acyltransferase, forming a fully acylated phosphatidic acid (PA). This PA is then activated by CDP-diglyceride synthetase using cytidine triphosphate (CTP) to yield CDP-diacylglycerol (CDP-DG), a key intermediate in the biosynthesis of phospholipids. Through the action of phosphatidylserine synthase, L-serine is incorporated to form phosphatidylserine (PS), which is subsequently decarboxylated by phosphatidylserine decarboxylase to produce phosphatidylethanolamine (PE). This PE can then undergo N-acylation of its ethanolamine headgroup, catalyzed by phospholipase A1, which transfers an additional acyl group (often saturated) from an acyl-CoA to form 1-Acyl-sn-glycero-3-phosphoethanolamine (N-acyl-PE). At this point, the N-acyl-PE molecule may function as a membrane-associated signaling or structural lipid. However, it can also be routed back into central metabolism. Glycerophosphoryl diester phosphodiesterase hydrolyzes the compound to yield 1-acyl-sn-glycerol 3-phosphate, ethanolamine, and a proton. The liberated ethanolamine is further catabolized by ethanolamine ammonia-lyase, which converts it into acetaldehyde and ammonia. Acetaldehyde is then oxidized by acetaldehyde dehydrogenase in the presence of NAD⁺ and Coenzyme A to form acetyl-CoA, a core metabolic intermediate that feeds directly into the TCA cycle or glycolysis via the acetyl-CoA.

Pathway: 1-Acyl-sn-glycero-3-phosphoglycerol (N-C14:0) metabolism (SMP0681045)